108.0 (lanl/friendlyNets): 6-hydroxymethyl-dihydropterin diphosphate biosynthesis II (Methanocaldococcus)
Organism: Spirosoma linguale
3 reactions.
The model file names no subsystems; reactions are grouped by the subsystem or pathway that their identifiers have in BiGG, VMH, KEGG or MetaCyc, so a group may be only a fragment of its pathway.

reaction | equation | compartment | EC | gene rule | PMID
GTP cyclohydrolase IV | H2O + GTP → PPi + Formate + 2 H+ + (4R)-4-[(S)-(2-amino-4-oxo-3,4,7,8-tetrahydropteridin-6-yl)(hydroxy)methyl]-1,3,2-dioxaphospholan-2-olate 2-oxide | cytosol | 3.5.4.39 | - | -
7,8-dihydroneopterin 2',3'-cyclic phosphate 2'-phosphodiesterase | (4R)-4-[(S)-(2-amino-4-oxo-3,4,7,8-tetrahydropteridin-6-yl)(hydroxy)methyl]-1,3,2-dioxaphospholan-2-olate 2-oxide + H2O → (1S,2R)-1-(2-amino-4-oxo-3,4,7,8-tetrahydropteridin-6-yl)-1,3-dihydroxypropan-2-yl phosphate + H+ | cytosol | - | - | -
RXN-12358 | H2O + (1S,2R)-1-(2-amino-4-oxo-3,4,7,8-tetrahydropteridin-6-yl)-1,3-dihydroxypropan-2-yl phosphate → Phosphate + Dihydroneopterin | cytosol | 3.6.1.- | - | -